One subsystem of Lactobacillus backii strain TMW 1.1989 (Tjmoutinho/Lactobacillus), a genome-scale metabolic model of Loigolactobacillus backii: 8 reactions and 7 genes.
The model file names no subsystems; reactions are grouped by the subsystem or pathway that their identifiers have in BiGG, VMH, KEGG or MetaCyc, so a group may be only a fragment of its pathway.

1. Nicotinamide amidohydrolase, EC 3.5.1.19, 3.5.1.4
   H2O + Nicotinamide -> NH3 + Niacin  (cytosol)
   Genes: 375175_._20_._peg_._1302

2. Nicotinate D-ribonucleotide:diphosphate phosphoribosyltransferase, EC 2.4.2.11
   PPi + Nicotinate ribonucleotide <-> PRPP + Niacin  (cytosol)
   Genes: 375175_._20_._peg_._30

3. Nicotinate-nucleotide:pyrophosphate phosphoribosyltransferase (carboxylating), EC 2.4.2.19
   H+ + PRPP + Quinolinate -> CO2 + PPi + Nicotinate ribonucleotide  (cytosol)
   Genes: 375175_._20_._peg_._2519

4. ATP:nicotinamide-nucleotide adenylyltransferase, EC 2.7.7.1, 2.7.7.18
   ATP + Nicotinate ribonucleotide <-> PPi + Deamido-NAD  (cytosol)
   Genes: 375175_._20_._peg_._1664 or 375175_._20_._peg_._1664

5. deamido-NAD+:ammonia ligase (AMP-forming), EC 6.3.1.5, 6.3.5.1
   ATP + NH3 + Deamido-NAD -> NAD + PPi + AMP + 2 H+  (cytosol)
   Genes: 375175_._20_._peg_._29

6. ATP:N-ribosylnicotinamide 5'-phosphotransferase, EC 2.7.1.22
   ATP + N-Ribosylnicotinamide <-> ADP + H+ + Nicotinamide ribonucleotide  (cytosol)
   Genes: 375175_._20_._peg_._1739

7. ATP:nicotinamide-nucleotide adenylyltransferase, EC 2.7.7.1, 2.7.7.18
   ATP + Nicotinamide ribonucleotide <-> NAD + PPi  (cytosol)
   Genes: 375175_._20_._peg_._1664

8. ATP:NAD+ 2'-phosphotransferase, EC 2.7.1.23
   ATP + NAD <-> NADP + ADP + H+  (cytosol)
   Genes: 375175_._20_._peg_._2460

Subsystem: Nicotinate and nicotinamide metabolism